S93_minglc_871_04-11-2021 (andreas-wagner-uzh/community-assembly-2022): Glycerophospholipid metabolism
Organism: an organism or community that the file does not name
3 reactions.
The model file names no subsystems; reactions are grouped by the subsystem or pathway that their identifiers have in BiGG, VMH, KEGG or MetaCyc, so a group may be only a fragment of its pathway.

reaction | equation | compartment | EC | gene rule | PMID
R00749: Ethanolamine ammonia-lyase | etha <=> NH3 + Acetaldehyde | cytosol | - | - | -
R06871: Phosphocholine phosphohydrolase | H2O + Phosphocholine => Phosphate + chol | cytosol | - | - | -
R05680: AraM | NADP + DL-Glyceryl 1-phosphate <=> NADPH + H+ + Glycerone-phosphate | cytosol | - | - | -